AGORA2 Staphylococcus aureus M0687: Glycerophospholipid metabolism (part 2 of 2)
Organism: Staphylococcus aureus M0687
160 reactions and 22 genes.

82. isotetradecanoyl-CDPdiacylglycerolsn-glycerol-3-phosphate 3-phosphatidyltransferase (PGSAI14), EC 2.7.8.5
   CDP-1,2-diisotetradecanoylglycerol (12-methyl-tridecanoyl, iso-C14) + Glycerol 3-phosphate -> CMP + H+ + Phosphatidylglycerophosphate (12-methyltridecanoyl, iso-C14)  (cytosol)
   Genes: U37_RS09155

83. isopentadecanoyl-glycerol-3-phosphate O-acyltransferase (G3PATI15), EC 2.3.1.15
   Glycerol 3-phosphate + H+ + fa3coa,Iso-C15:0 CoA Isopentadecanoyl-CoA -> 1-isopentadecanoyl-sn-glycerol 3-phosphate (13-methyl-tetradecanoyl, iso-C15) + CoA  (cytosol)
   Genes: U37_RS09505 and U37_RS08885

84. isopentadecanoyl-1-acylglycerol-3-phosphate O-acyltransferase (ACOAAGPATI15), EC 2.3.1.51
   1-isopentadecanoyl-sn-glycerol 3-phosphate (13-methyl-tetradecanoyl, iso-C15) + fa3coa,Iso-C15:0 CoA Isopentadecanoyl-CoA -> CoA + H+ + 1,2-diisopentadecanoyl-sn-glycerol 3-phosphate (13-methyl-tetradecanoyl, iso-C15)  (cytosol)
   Genes: U37_RS11640

85. isopentadecanoyl-phosphatidate cytidylyltransferase (DASYNI15), EC 2.7.7.41
   CTP + H+ + 1,2-diisopentadecanoyl-sn-glycerol 3-phosphate (13-methyl-tetradecanoyl, iso-C15) -> CDP-1,2-diisopentadecanoylglycerol (13-methyl-tetradecanoyl, iso-C15) + Diphosphate  (cytosol)
   Genes: U37_RS09045

86. isopentadecanoyl-CDPdiacylglycerolsn-glycerol-3-phosphate 3-phosphatidyltransferase (PGSAI15), EC 2.7.8.5
   CDP-1,2-diisopentadecanoylglycerol (13-methyl-tetradecanoyl, iso-C15) + Glycerol 3-phosphate -> CMP + H+ + Phosphatidylglycerophosphate (13-methyltetradecanoyl, iso-C15)  (cytosol)
   Genes: U37_RS09155

87. isohexadecanoyl-glycerol-3-phosphate O-acyltransferase (G3PATI16), EC 2.3.1.15
   Glycerol 3-phosphate + H+ + fa6coa,Iso-C16:0 CoA Isohexadecanoyl-CoA -> 1-isohexadecanoyl-sn-glycerol 3-phosphate (14-methyl-pentadecanoyl, iso-C16) + CoA  (cytosol)
   Genes: U37_RS09505 and U37_RS08885

88. isohexadecanoyl-1-acylglycerol-3-phosphate O-acyltransferase (ACOAAGPATI16), EC 2.3.1.51
   1-isohexadecanoyl-sn-glycerol 3-phosphate (14-methyl-pentadecanoyl, iso-C16) + fa6coa,Iso-C16:0 CoA Isohexadecanoyl-CoA -> CoA + H+ + 1,2-diisohexadecanoyl-sn-glycerol 3-phosphate (14-methyl-pentadecanoyl, iso-C16)  (cytosol)
   Genes: U37_RS11640

89. isohexadecanoyl-phosphatidate cytidylyltransferase (DASYNI16), EC 2.7.7.41
   CTP + H+ + 1,2-diisohexadecanoyl-sn-glycerol 3-phosphate (14-methyl-pentadecanoyl, iso-C16) -> CDP-1,2-diisohexadecanoylglycerol (14-methyl-pentadecanoyl, iso-C16) + Diphosphate  (cytosol)
   Genes: U37_RS09045

90. isohexadecanoyl-CDPdiacylglycerolsn-glycerol-3-phosphate 3-phosphatidyltransferase (PGSAI16), EC 2.7.8.5
   CDP-1,2-diisohexadecanoylglycerol (14-methyl-pentadecanoyl, iso-C16) + Glycerol 3-phosphate -> CMP + H+ + Phosphatidylglycerophosphate (14-methylpentadecanoyl, iso-C16)  (cytosol)
   Genes: U37_RS09155

91. isoheptadecanoyl-glycerol-3-phosphate O-acyltransferase (G3PATI17), EC 2.3.1.15
   Glycerol 3-phosphate + fa11coa, Iso-C17:0 CoA Isoheptadecanoyl-CoA -> 1-isoheptadecanoyl-sn-glycerol 3-phosphate (15-methyl-hexadecanoyl, iso-C17) + CoA  (cytosol)
   Genes: U37_RS09505 and U37_RS08885

92. isoheptadecanoyl-1-acylglycerol-3-phosphate O-acyltransferase (ACOAAGPATI17), EC 2.3.1.51
   1-isoheptadecanoyl-sn-glycerol 3-phosphate (15-methyl-hexadecanoyl, iso-C17) + fa11coa, Iso-C17:0 CoA Isoheptadecanoyl-CoA -> CoA + 1,2-diisoheptadecanoyl-sn-glycerol 3-phosphate (15-methyl-hexadecanoyl, iso-C17)  (cytosol)
   Genes: U37_RS11640

93. isoheptadecanoyl-phosphatidate cytidylyltransferase (DASYNI17), EC 2.7.7.41
   CTP + H+ + 1,2-diisoheptadecanoyl-sn-glycerol 3-phosphate (15-methyl-hexadecanoyl, iso-C17) -> CDP-1,2-diisoheptadecanoylglycerol (15-methyl-hexadecanoyl, iso-C17) + Diphosphate  (cytosol)
   Genes: U37_RS09045

94. isoheptadecanoyl-CDPdiacylglycerolsn-glycerol-3-phosphate 3-phosphatidyltransferase (PGSAI17), EC 2.7.8.5
   CDP-1,2-diisoheptadecanoylglycerol (15-methyl-hexadecanoyl, iso-C17) + Glycerol 3-phosphate -> CMP + H+ + Phosphatidylglycerophosphate (15-methyl-hexadecanoyl, iso-C17)  (cytosol)
   Genes: U37_RS09155

95. isoheptadecanoyl-Phosphatidylglycerophosphate phosphohydrolase (PGPPI17), EC 3.1.3.27
   H2O + Phosphatidylglycerophosphate (15-methyl-hexadecanoyl, iso-C17) -> Phosphatidylglycerol (15-methyl-hexadecanoyl, iso-C17) + phosphate  (cytosol)

96. isoheptadecanoyl-CDPdiacylglycerol-serine O-phosphatidyltransferase (PSSAI17), EC 2.7.8.8
   CDP-1,2-diisoheptadecanoylglycerol (15-methyl-hexadecanoyl, iso-C17) + L-serine -> CMP + H+ + Phosphatidylserine (15-methyl-hexadecanoyl, iso-C17)  (cytosol)

97. isoheptadecanoyl-phosphatidylserine decarboxylase (PSDI17), EC 4.1.1.65
   H+ + Phosphatidylserine (15-methyl-hexadecanoyl, iso-C17) -> CO2 + Phosphatidylethanolamine (15-methyl-hexadecanoyl, iso-C17)  (cytosol)

98. isoheptadecanoyl-phosphatidic acid phosphatase (PAI17P), EC 3.1.3.4
   H2O + 1,2-diisoheptadecanoyl-sn-glycerol 3-phosphate (15-methyl-hexadecanoyl, iso-C17) -> 1,2-Diisoheptadecanoyl-sn-glycerol + phosphate  (cytosol)

99. isoheptadecanoyl-Diacylglycerol kinase (IHDGK), EC 2.7.1.107
   1,2-Diisoheptadecanoyl-sn-glycerol + ATP -> ADP + H+ + 1,2-diisoheptadecanoyl-sn-glycerol 3-phosphate (15-methyl-hexadecanoyl, iso-C17)  (cytosol)
   Genes: U37_RS10880

100. glycerol-3-phosphate cytidylyltransferase (G3PCT), EC 2.7.7.39
   CTP + Glycerol 3-phosphate + H+ -> CDPglycerol + Diphosphate  (cytosol)
   Genes: U37_RS05890

101. Glycerol-3-Phosphate Dehydrogenase (NAD) (G3PD1), EC 1.1.1.94
   Glycerol 3-phosphate + NAD+ <-> Dihydroxyacetone phosphate + H+ + NADH  (cytosol)
   Genes: U37_RS10090

102. Alkaline Phosphatase (ALKP), EC 3.1.3.1
   Dihydroxyacetone phosphate + H2O -> glycerone + phosphate  (cytosol)
   Genes: U37_RS16105

103. glycerol-3-phosphate dehydrogenase (NADP) (G3PD2), EC 1.1.1.94
   Glycerol 3-phosphate + NADP+ -> Dihydroxyacetone phosphate + H+ + NADPH  (cytosol)
   Genes: U37_RS10090

104. glycerol-3-phosphate dehydrogenase (ubiquinone-8) (G3PD5), EC 1.1.99.5
   Glycerol 3-phosphate + Ubiquinone-8 -> Dihydroxyacetone phosphate + Ubiquinol-8  (cytosol)
   Genes: U37_RS09240

105. glycerol-3-phosphate dehydrogenase (menaquinone-8) (G3PD6), EC 1.1.99.5
   Glycerol 3-phosphate + Menaquinone 8 -> Dihydroxyacetone phosphate + Menaquinol 8  (cytosol)
   Genes: U37_RS09240

106. glycerol-3-phosphate dehydrogenase (demethylmenaquinone-8) (G3PD7), EC 1.1.99.5
   2-Demethylmenaquinone 8 + Glycerol 3-phosphate -> 2-Demethylmenaquinol 8 + Dihydroxyacetone phosphate  (cytosol)
   Genes: U37_RS09240

107. glycerol 3 phosphate dehydrogenase FAD irreversible (G3PD8i)
   FAD + Glycerol 3-phosphate -> Dihydroxyacetone phosphate + FADH2  (cytosol)
   Genes: U37_RS09240

108. Phosphatidylserine syntase (n-C18:0) (PSSA180), EC 2.7.8.8
   CDP-1,2-dioctadecanoylglycerol + L-serine -> CMP + H+ + phosphatidylserine (dioctadecanoyl, n-C18:0)  (cytosol)

109. Phosphatidylserine decarboxylase (n-C18:0) (PSD180), EC 4.1.1.65
   H+ + phosphatidylserine (dioctadecanoyl, n-C18:0) -> CO2 + phosphatidylethanolamine (dioctadecanoyl, n-C18:0)  (cytosol)

110. anteisopentadecanoyl-UDP-glucosyltransferase (monoglucosyl) (AIPDUDPMG)
   1,2-Dianteisopentadecanoyl-sn-glycerol + UDPglucose <-> H+ + Monoglucosyl-1,2 dianteisopentadecanoylglycerol + UDP  (cytosol)
   Genes: U37_RS07530

111. anteisopentadecanoyl-UDP-glucosyltransferase (diglucosyl) (AIPDUDPG)
   Monoglucosyl-1,2 dianteisopentadecanoylglycerol + UDPglucose <-> Diglucosyl-1,2 dianteisopentadecanoylglycerol + H+ + UDP  (cytosol)
   Genes: U37_RS07530

112. 6-carboxyhexanoate-CoA ligase (CHCOAL), EC 6.2.1.14
   ATP + CoA + Pimelate -> AMP + Pimeloyl-CoA + Diphosphate  (cytosol)

113. diacylglycerol kinase (n-C12:0) (DAGK120), EC 2.7.1.107
   1,2-Diacyl-sn-glycerol (didodecanoyl, n-C12:0) + ATP -> ADP + H+ + 1,2-didodecanoyl-sn-glycerol 3-phosphate  (cytosol)
   Genes: U37_RS10880

114. diacylglycerol kinase (n-C14:0) (DAGK140), EC 2.7.1.107
   1,2-Diacyl-sn-glycerol (ditetradecanoyl, n-C14:0) + ATP -> ADP + H+ + 1,2-ditetradecanoyl-sn-glycerol 3-phosphate  (cytosol)
   Genes: U37_RS10880

115. diacylglycerol kinase (n-C14:1) (DAGK141), EC 2.7.1.107
   1,2-Diacyl-sn-glycerol (ditetradec-7-enoyl, n-C14:1) + ATP -> ADP + H+ + 1,2-ditetradec-7-enoyl-sn-glycerol 3-phosphate  (cytosol)
   Genes: U37_RS10880

116. diacylglycerol kinase (n-C16:0) (DAGK160), EC 2.7.1.107
   1,2-Diacyl-sn-glycerol (dihexadecanoyl, n-C16:0) + ATP -> ADP + H+ + 1,2-dihexadecanoyl-sn-glycerol 3-phosphate  (cytosol)
   Genes: U37_RS10880

117. diacylglycerol kinase (n-C16:1) (DAGK161), EC 2.7.1.107
   1,2-Diacyl-sn-glycerol (dihexadec-9-enoyl, n-C16:1) + ATP -> ADP + H+ + 1,2-dihexadec-9-enoyl-sn-glycerol 3-phosphate  (cytosol)
   Genes: U37_RS10880

118. diacylglycerol kinase (n-C18:1) (DAGK181), EC 2.7.1.107
   1,2-Diacyl-sn-glycerol (dioctadec-11-enoyl, n-C18:1) + ATP -> ADP + H+ + 1,2-dioctadec-11-enoyl-sn-glycerol 3-phosphate  (cytosol)
   Genes: U37_RS10880

119. Glycerophosphodiester Phosphodiesterase (Glycerophosphocholine) (GPDDA1), EC 3.1.4.2, 3.1.4.46
   sn-Glycero-3-phosphocholine + H2O -> Choline + Glycerol 3-phosphate + H+  (cytosol)
   Genes: (U37_RS16675 or U37_RS08030) or (U37_RS11610 or U37_RS07245 or U37_RS17565)

120. anteisopentadecanoyl-Diacylglycerol kinase (IAPDGK), EC 2.7.1.107
   1,2-Dianteisopentadecanoyl-sn-glycerol + ATP -> ADP + H+ + 1,2-dianteisopentadecanoyl-sn-glycerol 3-phosphate (12-methyl-tetradecanoyl, anteiso-C15)  (cytosol)
   Genes: U37_RS10880

121. isohexadecanoyl-Diacylglycerol kinase (IHXDGK), EC 2.7.1.107
   1,2-Diisohexadecanoyl-sn-glycerol + ATP -> ADP + H+ + 1,2-diisohexadecanoyl-sn-glycerol 3-phosphate (14-methyl-pentadecanoyl, iso-C16)  (cytosol)
   Genes: U37_RS10880

122. isopentadecanoyl-Diacylglycerol kinase (IPDGK), EC 2.7.1.107
   1,2-Diisopentadecanoyl-sn-glycerol + ATP -> ADP + H+ + 1,2-diisopentadecanoyl-sn-glycerol 3-phosphate (13-methyl-tetradecanoyl, iso-C15)  (cytosol)
   Genes: U37_RS10880

123. isotetradecanoyl-Diacylglycerol kinase (ITDGK), EC 2.7.1.107
   1,2-Diisotetradecanoyl-sn-glycerol + ATP -> ADP + H+ + 1,2-diisotetradecanoyl-sn-glycerol 3-phosphate (12-methyl-tridecanoyl, iso-C14)  (cytosol)
   Genes: U37_RS10880

124. Lysophospholipase L1 (2-acylglycerophosphoethanolamine, n-C12:0) (LPLIPAL1E120), EC 3.1.1.5
   1-Acyl-sn-glycero-3-phosphoethanolamine (n-C12:0) + H2O -> laurate + sn-Glycero-3-phosphoethanolamine + H+  (cytosol)
   Genes: U37_RS11820 or U37_RS09245

125. Glycerophosphodiester phosphodiesterase (Glycerophosphoethanolamine) (GPDDA2), EC 3.1.4.46
   sn-Glycero-3-phosphoethanolamine + H2O -> Ethanolamine + Glycerol 3-phosphate + H+  (cytosol)
   Genes: (U37_RS08030 or U37_RS16675) or (U37_RS11610 or U37_RS07245 or U37_RS17565)

126. Lysophospholipase L1 (2-acylglycerophosphoethanolamine, n-C14:0) (LPLIPAL1E140), EC 3.1.1.5
   1-Acyl-sn-glycero-3-phosphoethanolamine (n-C14:0) + H2O -> sn-Glycero-3-phosphoethanolamine + H+ + tetradecanoate (n-C14:0)  (cytosol)
   Genes: U37_RS09245 or U37_RS11820

127. Lysophospholipase L1 (2-acylglycerophosphoethanolamine, n-C14:1) (LPLIPAL1E141), EC 3.1.1.5
   1-Acyl-sn-glycero-3-phosphoethanolamine (n-C14:1) + H2O -> sn-Glycero-3-phosphoethanolamine + H+ + tetradecenoate (n-C14:1)  (cytosol)
   Genes: U37_RS09245 or U37_RS11820

128. Lysophospholipase L1 (2-acylglycerophosphoethanolamine, n-C16:0) (LPLIPAL1E160), EC 3.1.1.5
   1-Acyl-sn-glycero-3-phosphoethanolamine (n-C16:0) + H2O -> sn-Glycero-3-phosphoethanolamine + H+ + Hexadecanoate (n-C16:0)  (cytosol)
   Genes: U37_RS11820 or U37_RS09245

129. Lysophospholipase L1 (2-acylglycerophosphoethanolamine, n-C16:1) (LPLIPAL1E161), EC 3.1.1.5
   1-Acyl-sn-glycero-3-phosphoethanolamine (n-C16:1) + H2O -> sn-Glycero-3-phosphoethanolamine + H+ + Hexadecenoate (n-C16:1)  (cytosol)
   Genes: U37_RS11820 or U37_RS09245

130. Lysophospholipase L1 (2-acylglycerophosphoethanolamine, n-C18:0) (LPLIPAL1E180), EC 3.1.1.5
   1-Acyl-sn-glycero-3-phosphoethanolamine (n-C18:0) + H2O -> sn-Glycero-3-phosphoethanolamine + H+ + octadecanoate (n-C18:0)  (cytosol)
   Genes: U37_RS09245 or U37_RS11820

131. Lysophospholipase L1 (2-acylglycerophosphoethanolamine, n-C18:1) (LPLIPAL1E181), EC 3.1.1.5
   1-Acyl-sn-glycero-3-phosphoethanolamine (n-C18:1) + H2O -> sn-Glycero-3-phosphoethanolamine + H+ + octadecenoate (n-C18:1)  (cytosol)
   Genes: U37_RS11820 or U37_RS09245

132. Lysophospholipase L1 (2-acylglycerophosphoglycerol, n-C12:0) (LPLIPAL1G120), EC 3.1.1.5
   1-Acyl-sn-glycero-3-phosphoglycerol (n-C12:0) + H2O -> laurate + Glycerophosphoglycerol + H+  (cytosol)
   Genes: U37_RS09245 or U37_RS11820

133. Glycerophosphodiester phosphodiesterase (Glycerophosphoglycerol) (GPDDA4), EC 3.1.4.46
   Glycerophosphoglycerol + H2O -> Glycerol 3-phosphate + Glycerol + H+  (cytosol)
   Genes: (U37_RS08030 or U37_RS16675) or (U37_RS11610 or U37_RS07245 or U37_RS17565)

134. Lysophospholipase L1 (2-acylglycerophosphoglycerol, n-C14:0) (LPLIPAL1G140), EC 3.1.1.5
   1-Acyl-sn-glycero-3-phosphoglycerol (n-C14:0) + H2O -> Glycerophosphoglycerol + H+ + tetradecanoate (n-C14:0)  (cytosol)
   Genes: U37_RS09245 or U37_RS11820

135. Lysophospholipase L1 (2-acylglycerophosphoglycerol, n-C14:1) (LPLIPAL1G141), EC 3.1.1.5
   1-Acyl-sn-glycero-3-phosphoglycerol (n-C14:1) + H2O -> Glycerophosphoglycerol + H+ + tetradecenoate (n-C14:1)  (cytosol)
   Genes: U37_RS09245 or U37_RS11820

136. Lysophospholipase L1 (2-acylglycerophosphoglycerol, n-C16:0) (LPLIPAL1G160), EC 3.1.1.5
   1-Acyl-sn-glycero-3-phosphoglycerol (n-C16:0) + H2O -> Glycerophosphoglycerol + H+ + Hexadecanoate (n-C16:0)  (cytosol)
   Genes: U37_RS09245 or U37_RS11820

137. Lysophospholipase L1 (2-acylglycerophosphoglycerol, n-C16:1) (LPLIPAL1G161), EC 3.1.1.5
   1-Acyl-sn-glycero-3-phosphoglycerol (n-C16:1) + H2O -> Glycerophosphoglycerol + H+ + Hexadecenoate (n-C16:1)  (cytosol)
   Genes: U37_RS11820 or U37_RS09245

138. Lysophospholipase L1 (2-acylglycerophosphoglycerol, n-C18:0) (LPLIPAL1G180), EC 3.1.1.5
   1-Acyl-sn-glycero-3-phosphoglycerol (n-C18:0) + H2O -> Glycerophosphoglycerol + H+ + octadecanoate (n-C18:0)  (cytosol)
   Genes: U37_RS09245 or U37_RS11820

139. Lysophospholipase L1 (2-acylglycerophosphoglycerol, n-C18:1) (LPLIPAL1G181), EC 3.1.1.5
   1-Acyl-sn-glycero-3-phosphoglycerol (n-C18:1) + H2O -> Glycerophosphoglycerol + H+ + octadecenoate (n-C18:1)  (cytosol)
   Genes: U37_RS09245 or U37_RS11820

140. Lysophospholipase L2 (2-acylglycerophosphotidate, n-C12:0) (LPLIPAL2A120), EC 3.1.1.5
   2-dodecanoyl-sn-glycerol 3-phosphate + H2O -> laurate + Glycerol 3-phosphate + 2 H+  (cytosol)
   Genes: U37_RS11820 or U37_RS09245

141. Lysophospholipase L2 (2-acylglycerophosphotidate, n-C14:0) (LPLIPAL2A140), EC 3.1.1.5
   2-tetradecanoyl-sn-glycerol 3-phosphate + H2O -> Glycerol 3-phosphate + 2 H+ + tetradecanoate (n-C14:0)  (cytosol)
   Genes: U37_RS11820 or U37_RS09245

142. Lysophospholipase L2 (2-acylglycerophosphotidate, n-C14:1) (LPLIPAL2A141), EC 3.1.1.5
   2-tetradec-7-enoyl-sn-glycerol 3-phosphate + H2O -> Glycerol 3-phosphate + 2 H+ + tetradecenoate (n-C14:1)  (cytosol)
   Genes: U37_RS09245 or U37_RS11820

143. Lysophospholipase L2 (2-acylglycerophosphotidate, n-C16:0) (LPLIPAL2A160), EC 3.1.1.5
   2-hexadecanoyl-sn-glycerol 3-phosphate + H2O -> Glycerol 3-phosphate + 2 H+ + Hexadecanoate (n-C16:0)  (cytosol)
   Genes: U37_RS11820 or U37_RS09245

144. Lysophospholipase L2 (2-acylglycerophosphotidate, n-C16:1) (LPLIPAL2A161), EC 3.1.1.5
   2-hexadec-9-enoyl-sn-glycerol 3-phosphate + H2O -> Glycerol 3-phosphate + 2 H+ + Hexadecenoate (n-C16:1)  (cytosol)
   Genes: U37_RS09245 or U37_RS11820

145. Lysophospholipase L2 (2-acylglycerophosphotidate, n-C18:0) (LPLIPAL2A180), EC 3.1.1.5
   2-octadecanoyl-sn-glycerol 3-phosphate + H2O -> Glycerol 3-phosphate + 2 H+ + octadecanoate (n-C18:0)  (cytosol)
   Genes: U37_RS09245 or U37_RS11820

146. Lysophospholipase L2 (2-acylglycerophosphotidate, n-C18:1) (LPLIPAL2A181), EC 3.1.1.5
   2-octadec-11-enoyl-sn-glycerol 3-phosphate + H2O -> Glycerol 3-phosphate + 2 H+ + octadecenoate (n-C18:1)  (cytosol)
   Genes: U37_RS09245 or U37_RS11820

147. Lysophospholipase L2 (2-acylglycerophosphoethanolamine, n-C12:0) (LPLIPAL2E120), EC 3.1.1.5
   2-Acyl-sn-glycero-3-phosphoethanolamine (n-C12:0) + H2O -> laurate + sn-Glycero-3-phosphoethanolamine + H+  (cytosol)
   Genes: U37_RS09245 or U37_RS11820

148. Lysophospholipase L2 (2-acylglycerophosphoethanolamine, n-C14:0) (LPLIPAL2E140), EC 3.1.1.5
   2-Acyl-sn-glycero-3-phosphoethanolamine (n-C14:0) + H2O -> sn-Glycero-3-phosphoethanolamine + H+ + tetradecanoate (n-C14:0)  (cytosol)
   Genes: U37_RS09245 or U37_RS11820

149. Lysophospholipase L2 (2-acylglycerophosphoethanolamine, n-C14:1) (LPLIPAL2E141), EC 3.1.1.5
   2-Acyl-sn-glycero-3-phosphoethanolamine (n-C14:1) + H2O -> sn-Glycero-3-phosphoethanolamine + H+ + tetradecenoate (n-C14:1)  (cytosol)
   Genes: U37_RS09245 or U37_RS11820

150. Lysophospholipase L2 (2-acylglycerophosphoethanolamine, n-C16:0) (LPLIPAL2E160), EC 3.1.1.5
   2-Acyl-sn-glycero-3-phosphoethanolamine (n-C16:0) + H2O -> sn-Glycero-3-phosphoethanolamine + H+ + Hexadecanoate (n-C16:0)  (cytosol)
   Genes: U37_RS09245 or U37_RS11820

151. Lysophospholipase L2 (2-acylglycerophosphoethanolamine, n-C16:1) (LPLIPAL2E161), EC 3.1.1.5
   2-Acyl-sn-glycero-3-phosphoethanolamine (n-C16:1) + H2O -> sn-Glycero-3-phosphoethanolamine + H+ + Hexadecenoate (n-C16:1)  (cytosol)
   Genes: U37_RS11820 or U37_RS09245

152. Lysophospholipase L2 (2-acylglycerophosphoethanolamine, n-C18:0) (LPLIPAL2E180), EC 3.1.1.5
   2-Acyl-sn-glycero-3-phosphoethanolamine (n-C18:0) + H2O -> sn-Glycero-3-phosphoethanolamine + H+ + octadecanoate (n-C18:0)  (cytosol)
   Genes: U37_RS11820 or U37_RS09245

153. Lysophospholipase L2 (2-acylglycerophosphoethanolamine, n-C18:1) (LPLIPAL2E181), EC 3.1.1.5
   2-Acyl-sn-glycero-3-phosphoethanolamine (n-C18:1) + H2O -> sn-Glycero-3-phosphoethanolamine + H+ + octadecenoate (n-C18:1)  (cytosol)
   Genes: U37_RS11820 or U37_RS09245

154. Lysophospholipase L2 (2-acylglycerophosphoglycerol, n-C12:0) (LPLIPAL2G120), EC 3.1.1.5
   2-Acyl-sn-glycero-3-phosphoglycerol (n-C12:0) + H2O -> laurate + Glycerophosphoglycerol + H+  (cytosol)
   Genes: U37_RS11820 or U37_RS09245

155. Lysophospholipase L2 (2-acylglycerophosphoglycerol, n-C14:0) (LPLIPAL2G140), EC 3.1.1.5
   2-Acyl-sn-glycero-3-phosphoglycerol (n-C14:0) + H2O -> Glycerophosphoglycerol + H+ + tetradecanoate (n-C14:0)  (cytosol)
   Genes: U37_RS11820 or U37_RS09245

156. Lysophospholipase L2 (2-acylglycerophosphoglycerol, n-C14:1) (LPLIPAL2G141), EC 3.1.1.5
   2-Acyl-sn-glycero-3-phosphoglycerol (n-C14:1) + H2O -> Glycerophosphoglycerol + H+ + tetradecenoate (n-C14:1)  (cytosol)
   Genes: U37_RS09245 or U37_RS11820

157. Lysophospholipase L2 (2-acylglycerophosphoglycerol, n-C16:0) (LPLIPAL2G160), EC 3.1.1.5
   2-Acyl-sn-glycero-3-phosphoglycerol (n-C16:0) + H2O -> Glycerophosphoglycerol + H+ + Hexadecanoate (n-C16:0)  (cytosol)
   Genes: U37_RS11820 or U37_RS09245

158. Lysophospholipase L2 (2-acylglycerophosphoglycerol, n-C16:1) (LPLIPAL2G161), EC 3.1.1.5
   2-Acyl-sn-glycero-3-phosphoglycerol (n-C16:1) + H2O -> Glycerophosphoglycerol + H+ + Hexadecenoate (n-C16:1)  (cytosol)
   Genes: U37_RS09245 or U37_RS11820

159. Lysophospholipase L2 (2-acylglycerophosphoglycerol, n-C18:0) (LPLIPAL2G180), EC 3.1.1.5
   2-Acyl-sn-glycero-3-phosphoglycerol (n-C18:0) + H2O -> Glycerophosphoglycerol + H+ + octadecanoate (n-C18:0)  (cytosol)
   Genes: U37_RS11820 or U37_RS09245

160. Lysophospholipase L2 (2-acylglycerophosphoglycerol, n-C18:1) (LPLIPAL2G181), EC 3.1.1.5
   2-Acyl-sn-glycero-3-phosphoglycerol (n-C18:1) + H2O -> Glycerophosphoglycerol + H+ + octadecenoate (n-C18:1)  (cytosol)
   Genes: U37_RS09245 or U37_RS11820